A KEGG organism pathway
Organism: Acinetobacter johnsonii (Prokaryotes > Bacteria > other Gammaproteobacteria > Acinetobacter) (part 1 of 7)
Genes are placed on KEGG's reference pathway by orthology. The organism may not use every step.

Reaction sequence 1
1) Acetyl-[acyl-carrier protein] + Malonyl-[acyl-carrier protein] <=> Acetoacetyl-[acp]. Acetyl-[acyl-carrier protein] + Malonyl-[acyl-carrier protein] <=> Acetoacetyl-[acp] + CO2 + Acyl-carrier protein (R04355, EC 2.3.1.41). Catalysed by 3-oxoacyl-[acyl-carrier-protein] synthase I: RZ95_13500.
2) Acetoacetyl-[acp] <=> (3R)-3-Hydroxybutanoyl-[acyl-carrier protein]. (3R)-3-Hydroxybutanoyl-[acyl-carrier protein] + NADP+ <=> Acetoacetyl-[acp] + NADPH + H+ (R04533, EC 1.1.1.100). Catalysed by 3-oxoacyl-[acyl-carrier protein] reductase: RZ95_03705, fabG (RZ95_07775), RZ95_08290.
3) (3R)-3-Hydroxybutanoyl-[acyl-carrier protein] <=> But-2-enoyl-[acyl-carrier protein]. (3R)-3-Hydroxybutanoyl-[acyl-carrier protein] <=> But-2-enoyl-[acyl-carrier protein] + H2O (R04428, EC 4.2.1.59). Catalysed by 3-hydroxyacyl-[acyl-carrier-protein] dehydratase: RZ95_06385.
4) But-2-enoyl-[acyl-carrier protein] <=> Butyryl-[acp]. Butyryl-[acp] + NAD+ <=> But-2-enoyl-[acyl-carrier protein] + NADH + H+ (R04429, EC 1.3.1.9). Catalysed by enoyl-[acyl-carrier protein] reductase I: RZ95_02490, RZ95_19730. Alternatively: Butyryl-[acp] + NADP+ <=> But-2-enoyl-[acyl-carrier protein] + NADPH + H+ (R04430, EC 1.3.1.10). Catalysed by enoyl-[acyl-carrier protein] reductase I: RZ95_02490, RZ95_19730.
5) Butyryl-[acp] + Malonyl-[acyl-carrier protein] <=> 3-Oxohexanoyl-[acp]. Butyryl-[acp] + Malonyl-[acyl-carrier protein] <=> 3-Oxohexanoyl-[acp] + CO2 + Acyl-carrier protein (R04952, EC 2.3.1.41). Catalysed by 3-oxoacyl-[acyl-carrier-protein] synthase I: RZ95_13500.
6) 3-Oxohexanoyl-[acp] <=> (3R)-3-Hydroxyhexanoyl-[acyl-carrier protein]. (3R)-3-Hydroxyhexanoyl-[acyl-carrier protein] + NADP+ <=> 3-Oxohexanoyl-[acp] + NADPH + H+ (R04953, EC 1.1.1.100). Catalysed by 3-oxoacyl-[acyl-carrier protein] reductase: RZ95_03705, fabG, RZ95_08290.
7) (3R)-3-Hydroxyhexanoyl-[acyl-carrier protein] <=> trans-Hex-2-enoyl-[acp]. (3R)-3-Hydroxyhexanoyl-[acyl-carrier protein] <=> trans-Hex-2-enoyl-[acp] + H2O (R04954, EC 4.2.1.59). Catalysed by 3-hydroxyacyl-[acyl-carrier-protein] dehydratase: RZ95_06385.
8) trans-Hex-2-enoyl-[acp] <=> Hexanoyl-[acp]. Hexanoyl-[acp] + NAD+ <=> trans-Hex-2-enoyl-[acp] + NADH + H+ (R04955, EC 1.3.1.9). Catalysed by enoyl-[acyl-carrier protein] reductase I: RZ95_02490, RZ95_19730. Alternatively: Hexanoyl-[acp] + NADP+ <=> trans-Hex-2-enoyl-[acp] + NADPH + H+ (R04956, EC 1.3.1.10). Catalysed by enoyl-[acyl-carrier protein] reductase I: RZ95_02490, RZ95_19730.
9) Hexanoyl-[acp] + Malonyl-[acyl-carrier protein] <=> 3-Oxooctanoyl-[acp]. Hexanoyl-[acp] + Malonyl-[acyl-carrier protein] <=> 3-Oxooctanoyl-[acp] + CO2 + Acyl-carrier protein (R04957, EC 2.3.1.41). Catalysed by 3-oxoacyl-[acyl-carrier-protein] synthase I: RZ95_13500.
10) 3-Oxooctanoyl-[acp] <=> (3R)-3-Hydroxyoctanoyl-[acyl-carrier protein]. (3R)-3-Hydroxyoctanoyl-[acyl-carrier protein] + NADP+ <=> 3-Oxooctanoyl-[acp] + NADPH + H+ (R04536, EC 1.1.1.100). Catalysed by 3-oxoacyl-[acyl-carrier protein] reductase: RZ95_03705, fabG, RZ95_08290.
11) (3R)-3-Hydroxyoctanoyl-[acyl-carrier protein] <=> trans-Oct-2-enoyl-[acp]. (3R)-3-Hydroxyoctanoyl-[acyl-carrier protein] <=> trans-Oct-2-enoyl-[acp] + H2O (R04537, EC 4.2.1.59). Catalysed by 3-hydroxyacyl-[acyl-carrier-protein] dehydratase: RZ95_06385.
12) trans-Oct-2-enoyl-[acp] <=> Octanoyl-[acp]. Octanoyl-[acp] + NAD+ <=> trans-Oct-2-enoyl-[acp] + NADH + H+ (R04958, EC 1.3.1.9). Catalysed by enoyl-[acyl-carrier protein] reductase I: RZ95_02490, RZ95_19730. Alternatively: Octanoyl-[acp] + NADP+ <=> trans-Oct-2-enoyl-[acp] + NADPH + H+ (R04959, EC 1.3.1.10). Catalysed by enoyl-[acyl-carrier protein] reductase I: RZ95_02490, RZ95_19730.
13) Octanoyl-[acp] + Malonyl-[acyl-carrier protein] <=> 3-Oxodecanoyl-[acp]. Octanoyl-[acp] + Malonyl-[acyl-carrier protein] <=> 3-Oxodecanoyl-[acp] + CO2 + Acyl-carrier protein (R04960, EC 2.3.1.41). Catalysed by 3-oxoacyl-[acyl-carrier-protein] synthase I: RZ95_13500.
14) 3-Oxodecanoyl-[acp] <=> (3R)-3-Hydroxydecanoyl-[acyl-carrier protein]. (3R)-3-Hydroxydecanoyl-[acyl-carrier protein] + NADP+ <=> 3-Oxodecanoyl-[acp] + NADPH (R04534, EC 1.1.1.100). Catalysed by 3-oxoacyl-[acyl-carrier protein] reductase: RZ95_03705, fabG, RZ95_08290.
15) (3R)-3-Hydroxydecanoyl-[acyl-carrier protein] <=> trans-Dec-2-enoyl-[acp]. (3R)-3-Hydroxydecanoyl-[acyl-carrier protein] <=> trans-Dec-2-enoyl-[acp] + H2O (R04535, EC 4.2.1.59). Catalysed by 3-hydroxyacyl-[acyl-carrier-protein] dehydratase: RZ95_06385.
16) trans-Dec-2-enoyl-[acp] <=> Decanoyl-[acp]. Decanoyl-[acp] + NAD+ <=> trans-Dec-2-enoyl-[acp] + NADH + H+ (R04961, EC 1.3.1.9). Catalysed by enoyl-[acyl-carrier protein] reductase I: RZ95_02490, RZ95_19730. Alternatively: Decanoyl-[acp] + NADP+ <=> trans-Dec-2-enoyl-[acp] + NADPH + H+ (R04962, EC 1.3.1.10). Catalysed by enoyl-[acyl-carrier protein] reductase I: RZ95_02490, RZ95_19730.
17) Decanoyl-[acp] + Malonyl-[acyl-carrier protein] <=> 3-Oxododecanoyl-[acp]. Decanoyl-[acp] + Malonyl-[acyl-carrier protein] <=> 3-Oxododecanoyl-[acp] + CO2 + Acyl-carrier protein (R04963, EC 2.3.1.41). Catalysed by 3-oxoacyl-[acyl-carrier-protein] synthase I: RZ95_13500.
18) 3-Oxododecanoyl-[acp] <=> (3R)-3-Hydroxydodecanoyl-[acyl-carrier protein]. (3R)-3-Hydroxydodecanoyl-[acyl-carrier protein] + NADP+ <=> 3-Oxododecanoyl-[acp] + NADPH + H+ (R04964, EC 1.1.1.100). Catalysed by 3-oxoacyl-[acyl-carrier protein] reductase: RZ95_03705, fabG, RZ95_08290.
19) (3R)-3-Hydroxydodecanoyl-[acyl-carrier protein] <=> trans-Dodec-2-enoyl-[acp]. (3R)-3-Hydroxydodecanoyl-[acyl-carrier protein] <=> trans-Dodec-2-enoyl-[acp] + H2O (R04965, EC 4.2.1.59). Catalysed by 3-hydroxyacyl-[acyl-carrier-protein] dehydratase: RZ95_06385.
20) trans-Dodec-2-enoyl-[acp] <=> Dodecanoyl-[acyl-carrier protein]. Dodecanoyl-[acyl-carrier protein] + NAD+ <=> trans-Dodec-2-enoyl-[acp] + NADH + H+ (R04724, EC 1.3.1.9). Catalysed by enoyl-[acyl-carrier protein] reductase I: RZ95_02490, RZ95_19730. Alternatively: Dodecanoyl-[acyl-carrier protein] + NADP+ <=> trans-Dodec-2-enoyl-[acp] + NADPH + H+ (R04725, EC 1.3.1.10). Catalysed by enoyl-[acyl-carrier protein] reductase I: RZ95_02490, RZ95_19730.
21) Dodecanoyl-[acyl-carrier protein] + Malonyl-[acyl-carrier protein] <=> 3-Oxotetradecanoyl-[acp]. Dodecanoyl-[acyl-carrier protein] + Malonyl-[acyl-carrier protein] <=> 3-Oxotetradecanoyl-[acp] + CO2 + Acyl-carrier protein (R04726, EC 2.3.1.41). Catalysed by 3-oxoacyl-[acyl-carrier-protein] synthase I: RZ95_13500.
22) 3-Oxotetradecanoyl-[acp] <=> (3R)-3-Hydroxytetradecanoyl-[acyl-carrier protein]. (3R)-3-Hydroxytetradecanoyl-[acyl-carrier protein] + NADP+ <=> 3-Oxotetradecanoyl-[acp] + NADPH + H+ (R04566, EC 1.1.1.100). Catalysed by 3-oxoacyl-[acyl-carrier protein] reductase: RZ95_03705, fabG, RZ95_08290.
23) (3R)-3-Hydroxytetradecanoyl-[acyl-carrier protein] <=> trans-Tetradec-2-enoyl-[acp]. (3R)-3-Hydroxytetradecanoyl-[acyl-carrier protein] <=> trans-Tetradec-2-enoyl-[acp] + H2O (R04568, EC 4.2.1.59). Catalysed by 3-hydroxyacyl-[acyl-carrier-protein] dehydratase: RZ95_06385.
24) trans-Tetradec-2-enoyl-[acp] <=> Tetradecanoyl-[acp]. Tetradecanoyl-[acp] + NAD+ <=> trans-Tetradec-2-enoyl-[acp] + NADH + H+ (R04966, EC 1.3.1.9). Catalysed by enoyl-[acyl-carrier protein] reductase I: RZ95_02490, RZ95_19730. Alternatively: Tetradecanoyl-[acp] + NADP+ <=> trans-Tetradec-2-enoyl-[acp] + NADPH + H+ (R04967, EC 1.3.1.10). Catalysed by enoyl-[acyl-carrier protein] reductase I: RZ95_02490, RZ95_19730.
25) Tetradecanoyl-[acp] + Malonyl-[acyl-carrier protein] <=> 3-Oxohexadecanoyl-[acp]. Tetradecanoyl-[acp] + Malonyl-[acyl-carrier protein] <=> 3-Oxohexadecanoyl-[acp] + CO2 + Acyl-carrier protein (R04968, EC 2.3.1.41). Catalysed by 3-oxoacyl-[acyl-carrier-protein] synthase I: RZ95_13500.
26) 3-Oxohexadecanoyl-[acp] <=> (3R)-3-Hydroxypalmitoyl-[acyl-carrier protein]. (3R)-3-Hydroxypalmitoyl-[acyl-carrier protein] + NADP+ <=> 3-Oxohexadecanoyl-[acp] + NADPH + H+ (R04543, EC 1.1.1.100). Catalysed by 3-oxoacyl-[acyl-carrier protein] reductase: RZ95_03705, fabG, RZ95_08290.
27) (3R)-3-Hydroxypalmitoyl-[acyl-carrier protein] <=> trans-Hexadec-2-enoyl-[acp]. (3R)-3-Hydroxypalmitoyl-[acyl-carrier protein] <=> trans-Hexadec-2-enoyl-[acp] + H2O (R04544, EC 4.2.1.59). Catalysed by 3-hydroxyacyl-[acyl-carrier-protein] dehydratase: RZ95_06385.
28) trans-Hexadec-2-enoyl-[acp] <=> Hexadecanoyl-[acp]. Hexadecanoyl-[acp] + NAD+ <=> trans-Hexadec-2-enoyl-[acp] + NADH + H+ (R04969, EC 1.3.1.9). Catalysed by enoyl-[acyl-carrier protein] reductase I: RZ95_02490, RZ95_19730. Alternatively: Hexadecanoyl-[acp] + NADP+ <=> trans-Hexadec-2-enoyl-[acp] + NADPH + H+ (R04970, EC 1.3.1.10). Catalysed by enoyl-[acyl-carrier protein] reductase I: RZ95_02490, RZ95_19730.

Reaction sequence 2 (genes listed for only part of it)
1) Palmitoyl-CoA <=> trans-Hexadec-2-enoyl-CoA. Palmitoyl-CoA + FAD <=> trans-Hexadec-2-enoyl-CoA + FADH2 (R01279, EC 1.3.8.7, 1.3.8.8, 1.3.99.-). Catalysed by acyl-CoA dehydrogenase: RZ95_08225, RZ95_09165; long-chain-acyl-CoA dehydrogenase: RZ95_02135, RZ95_05245; acyl-CoA dehydrogenase: RZ95_11060.
2) trans-Hexadec-2-enoyl-CoA <=> (S)-3-Hydroxyhexadecanoyl-CoA. (S)-3-Hydroxyhexadecanoyl-CoA <=> trans-Hexadec-2-enoyl-CoA + H2O (R04738, EC 4.2.1.17). Catalysed by 3-hydroxyacyl-CoA dehydrogenase / enoyl-CoA hydratase / 3-hydroxybutyryl-CoA epimerase: RZ95_03230; 3-hydroxyacyl-CoA dehydrogenase / enoyl-CoA hydratase / 3-hydroxybutyryl-CoA epimerase / enoyl-CoA isomerase: fadB (RZ95_15450).
3) (S)-3-Hydroxyhexadecanoyl-CoA <=> 3-Oxopalmitoyl-CoA. (S)-3-Hydroxyhexadecanoyl-CoA + NAD+ <=> 3-Oxopalmitoyl-CoA + NADH + H+ (R04737, EC 1.1.1.35). Catalysed by 3-hydroxyacyl-CoA dehydrogenase / enoyl-CoA hydratase / 3-hydroxybutyryl-CoA epimerase: RZ95_03230; 3-hydroxyacyl-CoA dehydrogenase / enoyl-CoA hydratase / 3-hydroxybutyryl-CoA epimerase / enoyl-CoA isomerase: fadB.
4) 3-Oxopalmitoyl-CoA <=> Tetradecanoyl-CoA + Acetyl-CoA. Tetradecanoyl-CoA + Acetyl-CoA <=> CoA + 3-Oxopalmitoyl-CoA (R03991, EC 2.3.1.16). Catalysed by acetyl-CoA acyltransferase: fadA (RZ95_15455).
5) Tetradecanoyl-CoA <=> trans-Tetradec-2-enoyl-CoA. Tetradecanoyl-CoA + FAD <=> trans-Tetradec-2-enoyl-CoA + FADH2 (R03990, EC 1.3.8.7, 1.3.8.8, 1.3.99.-). Catalysed by acyl-CoA dehydrogenase: RZ95_08225, RZ95_09165; long-chain-acyl-CoA dehydrogenase: RZ95_02135, RZ95_05245; acyl-CoA dehydrogenase: RZ95_11060.
6) trans-Tetradec-2-enoyl-CoA <=> (S)-3-Hydroxytetradecanoyl-CoA. (S)-3-Hydroxytetradecanoyl-CoA <=> trans-Tetradec-2-enoyl-CoA + H2O (R04740, EC 4.2.1.17). Catalysed by 3-hydroxyacyl-CoA dehydrogenase / enoyl-CoA hydratase / 3-hydroxybutyryl-CoA epimerase: RZ95_03230; 3-hydroxyacyl-CoA dehydrogenase / enoyl-CoA hydratase / 3-hydroxybutyryl-CoA epimerase / enoyl-CoA isomerase: fadB.
7) (S)-3-Hydroxytetradecanoyl-CoA <=> 3-Oxotetradecanoyl-CoA. (S)-3-Hydroxytetradecanoyl-CoA + NAD+ <=> 3-Oxotetradecanoyl-CoA + NADH (R04739, EC 1.1.1.35). Catalysed by 3-hydroxyacyl-CoA dehydrogenase / enoyl-CoA hydratase / 3-hydroxybutyryl-CoA epimerase: RZ95_03230; 3-hydroxyacyl-CoA dehydrogenase / enoyl-CoA hydratase / 3-hydroxybutyryl-CoA epimerase / enoyl-CoA isomerase: fadB.
8) 3-Oxotetradecanoyl-CoA <=> Lauroyl-CoA + Acetyl-CoA. Lauroyl-CoA + Acetyl-CoA <=> CoA + 3-Oxotetradecanoyl-CoA (R03858, EC 2.3.1.16). Catalysed by acetyl-CoA acyltransferase: fadA.
9) Lauroyl-CoA <=> 2-trans-Dodecenoyl-CoA. Lauroyl-CoA + FAD <=> 2-trans-Dodecenoyl-CoA + FADH2 (R03857, EC 1.3.8.7, 1.3.8.8, 1.3.99.-). Catalysed by acyl-CoA dehydrogenase: RZ95_08225, RZ95_09165; long-chain-acyl-CoA dehydrogenase: RZ95_02135, RZ95_05245; acyl-CoA dehydrogenase: RZ95_11060.
10) 2-trans-Dodecenoyl-CoA <=> (S)-3-Hydroxydodecanoyl-CoA. (S)-3-Hydroxydodecanoyl-CoA <=> 2-trans-Dodecenoyl-CoA + H2O (R04170, EC 4.2.1.17). Catalysed by 3-hydroxyacyl-CoA dehydrogenase / enoyl-CoA hydratase / 3-hydroxybutyryl-CoA epimerase: RZ95_03230; 3-hydroxyacyl-CoA dehydrogenase / enoyl-CoA hydratase / 3-hydroxybutyryl-CoA epimerase / enoyl-CoA isomerase: fadB.
11) (S)-3-Hydroxydodecanoyl-CoA <=> 3-Oxododecanoyl-CoA. (S)-3-Hydroxydodecanoyl-CoA + NAD+ <=> 3-Oxododecanoyl-CoA + NADH + H+ (R04741, EC 1.1.1.35). Catalysed by 3-hydroxyacyl-CoA dehydrogenase / enoyl-CoA hydratase / 3-hydroxybutyryl-CoA epimerase: RZ95_03230; 3-hydroxyacyl-CoA dehydrogenase / enoyl-CoA hydratase / 3-hydroxybutyryl-CoA epimerase / enoyl-CoA isomerase: fadB.
12) 3-Oxododecanoyl-CoA <=> Decanoyl-CoA + Acetyl-CoA. Decanoyl-CoA + Acetyl-CoA <=> CoA + 3-Oxododecanoyl-CoA (R04742, EC 2.3.1.16). Catalysed by acetyl-CoA acyltransferase: fadA.
13) Decanoyl-CoA <=> trans-Dec-2-enoyl-CoA. Decanoyl-CoA + FAD <=> trans-Dec-2-enoyl-CoA + FADH2 (R04754, EC 1.3.8.7, 1.3.8.8, 1.3.99.-). Catalysed by acyl-CoA dehydrogenase: RZ95_08225, RZ95_09165; long-chain-acyl-CoA dehydrogenase: RZ95_02135, RZ95_05245; acyl-CoA dehydrogenase: RZ95_11060.
14) trans-Dec-2-enoyl-CoA <=> (S)-Hydroxydecanoyl-CoA. (S)-Hydroxydecanoyl-CoA <=> trans-Dec-2-enoyl-CoA + H2O (R04744, EC 4.2.1.17). Catalysed by 3-hydroxyacyl-CoA dehydrogenase / enoyl-CoA hydratase / 3-hydroxybutyryl-CoA epimerase: RZ95_03230; 3-hydroxyacyl-CoA dehydrogenase / enoyl-CoA hydratase / 3-hydroxybutyryl-CoA epimerase / enoyl-CoA isomerase: fadB.
15) (S)-Hydroxydecanoyl-CoA <=> 3-Oxodecanoyl-CoA. Reaction R04743. No gene is listed for this step.
16) 3-Oxodecanoyl-CoA <=> Octanoyl-CoA + Acetyl-CoA. Octanoyl-CoA + Acetyl-CoA <=> CoA + 3-Oxodecanoyl-CoA (R03778, EC 2.3.1.16). Catalysed by acetyl-CoA acyltransferase: fadA.
17) Octanoyl-CoA <=> trans-Oct-2-enoyl-CoA. Octanoyl-CoA + FAD <=> trans-Oct-2-enoyl-CoA + FADH2 (R03777, EC 1.3.8.7, 1.3.8.8, 1.3.99.-). Catalysed by acyl-CoA dehydrogenase: RZ95_08225, RZ95_09165; long-chain-acyl-CoA dehydrogenase: RZ95_02135, RZ95_05245; acyl-CoA dehydrogenase: RZ95_11060.
18) trans-Oct-2-enoyl-CoA <=> (S)-3-Hydroxyoctanoyl-CoA. (S)-3-Hydroxyoctanoyl-CoA <=> trans-Oct-2-enoyl-CoA + H2O (R04746, EC 4.2.1.17). Catalysed by 3-hydroxyacyl-CoA dehydrogenase / enoyl-CoA hydratase / 3-hydroxybutyryl-CoA epimerase: RZ95_03230; 3-hydroxyacyl-CoA dehydrogenase / enoyl-CoA hydratase / 3-hydroxybutyryl-CoA epimerase / enoyl-CoA isomerase: fadB.
19) (S)-3-Hydroxyoctanoyl-CoA <=> 3-Oxooctanoyl-CoA. (S)-3-Hydroxyoctanoyl-CoA + NAD+ <=> 3-Oxooctanoyl-CoA + NADH + H+ (R04745, EC 1.1.1.35). Catalysed by 3-hydroxyacyl-CoA dehydrogenase / enoyl-CoA hydratase / 3-hydroxybutyryl-CoA epimerase: RZ95_03230; 3-hydroxyacyl-CoA dehydrogenase / enoyl-CoA hydratase / 3-hydroxybutyryl-CoA epimerase / enoyl-CoA isomerase: fadB.
20) 3-Oxooctanoyl-CoA <=> Hexanoyl-CoA + Acetyl-CoA. Hexanoyl-CoA + Acetyl-CoA <=> CoA + 3-Oxooctanoyl-CoA (R04747, EC 2.3.1.16). Catalysed by acetyl-CoA acyltransferase: fadA.
21) Hexanoyl-CoA <=> trans-Hex-2-enoyl-CoA. Hexanoyl-CoA + FAD <=> trans-Hex-2-enoyl-CoA + FADH2 (R04751, EC 1.3.8.7, 1.3.8.8, 1.3.99.-). Catalysed by acyl-CoA dehydrogenase: RZ95_08225, RZ95_09165; long-chain-acyl-CoA dehydrogenase: RZ95_02135, RZ95_05245; acyl-CoA dehydrogenase: RZ95_11060.
22) trans-Hex-2-enoyl-CoA <=> (S)-Hydroxyhexanoyl-CoA. (S)-Hydroxyhexanoyl-CoA <=> trans-Hex-2-enoyl-CoA + H2O (R04749, EC 4.2.1.17). Catalysed by 3-hydroxyacyl-CoA dehydrogenase / enoyl-CoA hydratase / 3-hydroxybutyryl-CoA epimerase: RZ95_03230; 3-hydroxyacyl-CoA dehydrogenase / enoyl-CoA hydratase / 3-hydroxybutyryl-CoA epimerase / enoyl-CoA isomerase: fadB.
23) (S)-Hydroxyhexanoyl-CoA <=> 3-Oxohexanoyl-CoA. (S)-Hydroxyhexanoyl-CoA + NAD+ <=> 3-Oxohexanoyl-CoA + NADH + H+ (R04748, EC 1.1.1.35). Catalysed by 3-hydroxyacyl-CoA dehydrogenase / enoyl-CoA hydratase / 3-hydroxybutyryl-CoA epimerase: RZ95_03230; 3-hydroxyacyl-CoA dehydrogenase / enoyl-CoA hydratase / 3-hydroxybutyryl-CoA epimerase / enoyl-CoA isomerase: fadB.
24) 3-Oxohexanoyl-CoA <=> Butanoyl-CoA + Acetyl-CoA. Acetyl-CoA + Butanoyl-CoA <=> CoA + 3-Oxohexanoyl-CoA (R01177, EC 2.3.1.16, 2.3.1.9). Catalysed by acetyl-CoA C-acetyltransferase: RZ95_03235, RZ95_03280, RZ95_07770, RZ95_08990, RZ95_18270; acetyl-CoA acyltransferase: fadA.
25) Butanoyl-CoA <=> Crotonoyl-CoA. Butanoyl-CoA + FAD <=> FADH2 + Crotonoyl-CoA (R01175, EC 1.3.8.7, 1.3.99.-). Catalysed by acyl-CoA dehydrogenase: RZ95_08225, RZ95_09165; acyl-CoA dehydrogenase: RZ95_11060.
26) Crotonoyl-CoA <=> (S)-3-Hydroxybutanoyl-CoA. (S)-3-Hydroxybutanoyl-CoA <=> Crotonoyl-CoA + H2O (R03026, EC 4.2.1.17). Catalysed by 3-hydroxyacyl-CoA dehydrogenase / enoyl-CoA hydratase / 3-hydroxybutyryl-CoA epimerase: RZ95_03230; 3-hydroxyacyl-CoA dehydrogenase / enoyl-CoA hydratase / 3-hydroxybutyryl-CoA epimerase / enoyl-CoA isomerase: fadB.
27) (S)-3-Hydroxybutanoyl-CoA <=> Acetoacetyl-CoA. (S)-3-Hydroxybutanoyl-CoA + NAD+ <=> Acetoacetyl-CoA + NADH + H+ (R01975, EC 1.1.1.35). Catalysed by 3-hydroxyacyl-CoA dehydrogenase / enoyl-CoA hydratase / 3-hydroxybutyryl-CoA epimerase: RZ95_03230; 3-hydroxyacyl-CoA dehydrogenase / enoyl-CoA hydratase / 3-hydroxybutyryl-CoA epimerase / enoyl-CoA isomerase: fadB.
28) Acetoacetyl-CoA <=> Acetyl-CoA. 2 Acetyl-CoA <=> CoA + Acetoacetyl-CoA (R00238, EC 2.3.1.16, 2.3.1.9). Catalysed by acetyl-CoA C-acetyltransferase: RZ95_03235, RZ95_03280, RZ95_07770, RZ95_08990, RZ95_18270; acetyl-CoA acyltransferase: fadA.

Reaction sequence 3
1) Acetyl-CoA + Oxaloacetate <=> Citrate. Citrate + CoA <=> Acetyl-CoA + H2O + Oxaloacetate (R00351, EC 2.3.3.1, 2.3.3.5). Catalysed by citrate synthase: gltA (RZ95_04265); 2-methylcitrate synthase: RZ95_06955.
2) Citrate <=> Isocitrate. Citrate <=> cis-Aconitate + H2O (R01325, EC 4.2.1.3). Catalysed by aconitate hydratase 2 / 2-methylisocitrate dehydratase: RZ95_06255; aconitate hydratase A / 2-methylisocitrate dehydratase: RZ95_14360. Then: Isocitrate <=> cis-Aconitate + H2O (R01900, EC 4.2.1.3). Catalysed by aconitate hydratase 2 / 2-methylisocitrate dehydratase: RZ95_06255; aconitate hydratase A / 2-methylisocitrate dehydratase: RZ95_14360. Alternatively: Citrate <=> Isocitrate (R01324, EC 4.2.1.3). Catalysed by aconitate hydratase 2 / 2-methylisocitrate dehydratase: RZ95_06255; aconitate hydratase A / 2-methylisocitrate dehydratase: RZ95_14360.
3) Isocitrate <=> 2-Oxoglutarate. Isocitrate + NADP+ <=> Oxalosuccinate + NADPH + H+ (R01899, EC 1.1.1.42). Catalysed by isocitrate dehydrogenase: RZ95_07030, RZ95_07205. Then: Oxalosuccinate <=> 2-Oxoglutarate + CO2 (R00268, EC 1.1.1.42). Catalysed by isocitrate dehydrogenase: RZ95_07030, RZ95_07205. Alternatively: Isocitrate + NADP+ <=> 2-Oxoglutarate + CO2 + NADPH + H+ (R00267, EC 1.1.1.42). Catalysed by isocitrate dehydrogenase: RZ95_07030, RZ95_07205.
4) 2-Oxoglutarate + Enzyme N6-(lipoyl)lysine => [Dihydrolipoyllysine-residue succinyltransferase] S-succinyldihydrolipoyllysine. 2-Oxoglutarate + Thiamin diphosphate <=> 3-Carboxy-1-hydroxypropyl-ThPP + CO2 (R00621, EC 1.2.4.2). Catalysed by 2-oxoglutarate dehydrogenase E1 component: RZ95_04290. Then: 3-Carboxy-1-hydroxypropyl-ThPP + Enzyme N6-(lipoyl)lysine <=> [Dihydrolipoyllysine-residue succinyltransferase] S-succinyldihydrolipoyllysine + Thiamin diphosphate (R03316, EC 1.2.4.2). Catalysed by 2-oxoglutarate dehydrogenase E1 component: RZ95_04290. Alternatively: 2-Oxoglutarate + Enzyme N6-(lipoyl)lysine <=> [Dihydrolipoyllysine-residue succinyltransferase] S-succinyldihydrolipoyllysine + CO2 (R01700, EC 1.2.4.2). Catalysed by 2-oxoglutarate dehydrogenase E1 component: RZ95_04290.
5) [Dihydrolipoyllysine-residue succinyltransferase] S-succinyldihydrolipoyllysine => Succinyl-CoA + Enzyme N6-(dihydrolipoyl)lysine. Succinyl-CoA + Enzyme N6-(dihydrolipoyl)lysine <=> CoA + [Dihydrolipoyllysine-residue succinyltransferase] S-succinyldihydrolipoyllysine (R02570, EC 2.3.1.61). Catalysed by 2-oxoglutarate dehydrogenase E2 component (dihydrolipoamide succinyltransferase): RZ95_04295.
6) Enzyme N6-(dihydrolipoyl)lysine <=> Enzyme N6-(lipoyl)lysine. Enzyme N6-(dihydrolipoyl)lysine + NAD+ <=> Enzyme N6-(lipoyl)lysine + NADH + H+ (R07618, EC 1.8.1.4). Catalysed by dihydrolipoyl dehydrogenase: RZ95_02365, RZ95_04300, RZ95_08725.
7) Succinyl-CoA <=> Succinate. ATP + Succinate + CoA <=> ADP + Orthophosphate + Succinyl-CoA (R00405, EC 6.2.1.5). Catalysed by succinyl-CoA synthetase alpha subunit: RZ95_04310; succinyl-CoA synthetase beta subunit: sucC (RZ95_04305). Alternatively: Succinyl-CoA + Acetate <=> Acetyl-CoA + Succinate (R10343, EC 2.8.3.18). Catalysed by succinyl-CoA:acetate CoA-transferase: RZ95_01340.
8) Succinate <=> Fumarate. Quinone + Succinate <=> Hydroquinone + Fumarate (R02164, EC 1.3.5.1). Catalysed by succinate dehydrogenase flavoprotein subunit: RZ95_04280; succinate dehydrogenase iron-sulfur subunit: sdhB (RZ95_04285); succinate dehydrogenase cytochrome b subunit: RZ95_04270, RZ95_17700; succinate dehydrogenase membrane anchor subunit: RZ95_04275.
9) Fumarate <=> (S)-Malate. (S)-Malate <=> Fumarate + H2O (R01082, EC 4.2.1.2). Catalysed by fumarate hydratase, class I: RZ95_14450; fumarate hydratase, class II: RZ95_09190.
10) (S)-Malate <=> Oxaloacetate. (S)-Malate + NAD+ <=> Oxaloacetate + NADH + H+ (R00342, EC 1.1.1.37). Catalysed by malate dehydrogenase: RZ95_02300. Alternatively: (S)-Malate + Quinone <=> Oxaloacetate + Hydroquinone (R00361, EC 1.1.5.4). Catalysed by malate dehydrogenase (quinone): RZ95_06780.

Reaction sequence 4 (genes listed for only part of it)
1) GTP <=> Formamidopyrimidine nucleoside triphosphate. GTP + H2O <=> Formamidopyrimidine nucleoside triphosphate (R00428, EC 3.5.4.16). Catalysed by GTP cyclohydrolase IA: RZ95_04620.
2) Formamidopyrimidine nucleoside triphosphate <=> 2,5-Diaminopyrimidine nucleoside triphosphate. Formamidopyrimidine nucleoside triphosphate + H2O <=> 2,5-Diaminopyrimidine nucleoside triphosphate + Formate (R05046, EC 3.5.4.16). Catalysed by GTP cyclohydrolase IA: RZ95_04620.
3) 2,5-Diaminopyrimidine nucleoside triphosphate <=> 2,5-Diamino-6-(5'-triphosphoryl-3',4'-trihydroxy-2'-oxopentyl)-amino-4-oxopyrimidine (R05048, EC 3.5.4.16). Catalysed by GTP cyclohydrolase IA: RZ95_04620.
4) 2,5-Diamino-6-(5'-triphosphoryl-3',4'-trihydroxy-2'-oxopentyl)-amino-4-oxopyrimidine <=> 7,8-Dihydroneopterin 3'-triphosphate. 7,8-Dihydroneopterin 3'-triphosphate + H2O <=> 2,5-Diamino-6-(5'-triphosphoryl-3',4'-trihydroxy-2'-oxopentyl)-amino-4-oxopyrimidine (R04639, EC 3.5.4.16). Catalysed by GTP cyclohydrolase IA: RZ95_04620.
5) 7,8-Dihydroneopterin 3'-triphosphate <=> Dihydroneopterin phosphate. 7,8-Dihydroneopterin 3'-triphosphate + H2O <=> Dihydroneopterin phosphate + Diphosphate (R04638, EC 3.6.1.67). Catalysed by dihydroneopterin triphosphate diphosphatase: RZ95_14705.
6) Dihydroneopterin phosphate <=> 7,8-Dihydroneopterin. Reaction R04621. No gene is listed for this step.
* Alternative to steps 5-6: 7,8-Dihydroneopterin 3'-triphosphate <=> 7,8-Dihydroneopterin. 7,8-Dihydroneopterin 3'-triphosphate + 3 H2O <=> 7,8-Dihydroneopterin + 3 Orthophosphate (R04620, EC 3.1.3.1). Catalysed by alkaline phosphatase: RZ95_11500; alkaline phosphatase D: RZ95_04435.
7) 7,8-Dihydroneopterin <=> 6-(Hydroxymethyl)-7,8-dihydropterin. 7,8-Dihydroneopterin <=> Glycolaldehyde + 6-(Hydroxymethyl)-7,8-dihydropterin (R03504, EC 4.1.2.25). Catalysed by 7,8-dihydroneopterin aldolase/epimerase/oxygenase: RZ95_06200.
8) 6-(Hydroxymethyl)-7,8-dihydropterin <=> 6-Hydroxymethyl-7,8-dihydropterin diphosphate. ATP + 6-(Hydroxymethyl)-7,8-dihydropterin <=> AMP + 6-Hydroxymethyl-7,8-dihydropterin diphosphate (R03503, EC 2.7.6.3). Catalysed by 2-amino-4-hydroxy-6-hydroxymethyldihydropteridine diphosphokinase: RZ95_06205, RZ95_13990.
9) From the product of step 7: 6-(Hydroxymethyl)-7,8-dihydropterin <=> Dihydropteroate. 6-(Hydroxymethyl)-7,8-dihydropterin + 4-Aminobenzoate <=> Dihydropteroate + H2O (R03066, EC 2.5.1.15). Catalysed by dihydropteroate synthase: folP (RZ95_04415); dihydropteroate synthase type 2: RZ95_19290; dihydropteroate synthase type 1: RZ95_17855, RZ95_17905.
10) From the product of step 8: 6-Hydroxymethyl-7,8-dihydropterin diphosphate <=> Dihydropteroate. 6-Hydroxymethyl-7,8-dihydropterin diphosphate + 4-Aminobenzoate <=> Diphosphate + Dihydropteroate (R03067, EC 2.5.1.15). Catalysed by dihydropteroate synthase: folP; dihydropteroate synthase type 2: RZ95_19290; dihydropteroate synthase type 1: RZ95_17855, RZ95_17905.
11) Dihydropteroate <=> Dihydrofolate. ATP + Dihydropteroate + L-Glutamate <=> ADP + Orthophosphate + Dihydrofolate (R02237, EC 6.3.2.12, 6.3.2.17). Catalysed by dihydrofolate synthase / folylpolyglutamate synthase: RZ95_02970.
12) Dihydrofolate <=> Tetrahydrofolate. Tetrahydrofolate + NAD+ <=> Dihydrofolate + NADH + H+ (R00936, EC 1.5.1.3). Catalysed by dihydrofolate reductase: RZ95_14590. Alternatively: Tetrahydrofolate + NADP+ <=> Dihydrofolate + NADPH + H+ (R00939, EC 1.5.1.3). Catalysed by dihydrofolate reductase: RZ95_14590.

Reaction sequence 5
1) 5-Phospho-alpha-D-ribose 1-diphosphate + L-Glutamine <=> 5-Phosphoribosylamine. 5-Phosphoribosylamine + Diphosphate + L-Glutamate <=> L-Glutamine + 5-Phospho-alpha-D-ribose 1-diphosphate + H2O (R01072, EC 2.4.2.14). Catalysed by amidophosphoribosyltransferase: RZ95_05655.
2) 5-Phosphoribosylamine <=> 5'-Phosphoribosylglycinamide. ATP + 5-Phosphoribosylamine + Glycine <=> ADP + Orthophosphate + 5'-Phosphoribosylglycinamide (R04144, EC 6.3.4.13). Catalysed by phosphoribosylamine---glycine ligase: RZ95_05955.
3) 5'-Phosphoribosylglycinamide <=> 5'-Phosphoribosyl-N-formylglycinamide. 10-Formyltetrahydrofolate + 5'-Phosphoribosylglycinamide <=> Tetrahydrofolate + 5'-Phosphoribosyl-N-formylglycinamide (R04325, EC 2.1.2.2). Catalysed by phosphoribosylglycinamide formyltransferase 1: RZ95_10995. Alternatively: Formate + ATP + 5'-Phosphoribosylglycinamide <=> ADP + Orthophosphate + 5'-Phosphoribosyl-N-formylglycinamide (R06974, EC 6.3.1.21). Catalysed by phosphoribosylglycinamide formyltransferase 2: RZ95_09830.
4) 5'-Phosphoribosyl-N-formylglycinamide <=> 2-(Formamido)-N1-(5'-phosphoribosyl)acetamidine. ATP + 5'-Phosphoribosyl-N-formylglycinamide + L-Glutamine + H2O <=> ADP + Orthophosphate + 2-(Formamido)-N1-(5'-phosphoribosyl)acetamidine + L-Glutamate (R04463, EC 6.3.5.3). Catalysed by phosphoribosylformylglycinamidine synthase: RZ95_10870.
5) 2-(Formamido)-N1-(5'-phosphoribosyl)acetamidine <=> Aminoimidazole ribotide. ATP + 2-(Formamido)-N1-(5'-phosphoribosyl)acetamidine <=> ADP + Orthophosphate + Aminoimidazole ribotide (R04208, EC 6.3.3.1). Catalysed by phosphoribosylformylglycinamidine cyclo-ligase: RZ95_10990.
6) Aminoimidazole ribotide <=> 5-Carboxyamino-1-(5-phospho-D-ribosyl)imidazole. ATP + Aminoimidazole ribotide + HCO3- <=> ADP + Orthophosphate + 5-Carboxyamino-1-(5-phospho-D-ribosyl)imidazole (R07404, EC 6.3.4.18). Catalysed by 5-(carboxyamino)imidazole ribonucleotide synthase: RZ95_16905.
7) 5-Carboxyamino-1-(5-phospho-D-ribosyl)imidazole <=> 1-(5-Phospho-D-ribosyl)-5-amino-4-imidazolecarboxylate (R07405, EC 5.4.99.18). Catalysed by 5-(carboxyamino)imidazole ribonucleotide mutase: RZ95_16910.
8) 1-(5-Phospho-D-ribosyl)-5-amino-4-imidazolecarboxylate <=> 1-(5'-Phosphoribosyl)-5-amino-4-(N-succinocarboxamide)-imidazole. ATP + 1-(5-Phospho-D-ribosyl)-5-amino-4-imidazolecarboxylate + L-Aspartate <=> ADP + Orthophosphate + 1-(5'-Phosphoribosyl)-5-amino-4-(N-succinocarboxamide)-imidazole (R04591, EC 6.3.2.6). Catalysed by phosphoribosylaminoimidazole-succinocarboxamide synthase: RZ95_00375.
9) 1-(5'-Phosphoribosyl)-5-amino-4-(N-succinocarboxamide)-imidazole <=> 1-(5'-Phosphoribosyl)-5-amino-4-imidazolecarboxamide. 1-(5'-Phosphoribosyl)-5-amino-4-(N-succinocarboxamide)-imidazole <=> Fumarate + 1-(5'-Phosphoribosyl)-5-amino-4-imidazolecarboxamide (R04559, EC 4.3.2.2). Catalysed by adenylosuccinate lyase: RZ95_11390.
10) 1-(5'-Phosphoribosyl)-5-amino-4-imidazolecarboxamide <=> 1-(5'-Phosphoribosyl)-5-formamido-4-imidazolecarboxamide. 10-Formyltetrahydrofolate + 1-(5'-Phosphoribosyl)-5-amino-4-imidazolecarboxamide <=> Tetrahydrofolate + 1-(5'-Phosphoribosyl)-5-formamido-4-imidazolecarboxamide (R04560, EC 2.1.2.3). Catalysed by phosphoribosylaminoimidazolecarboxamide formyltransferase / IMP cyclohydrolase: purH (RZ95_05960).
11) 1-(5'-Phosphoribosyl)-5-formamido-4-imidazolecarboxamide <=> IMP. IMP + H2O <=> 1-(5'-Phosphoribosyl)-5-formamido-4-imidazolecarboxamide (R01127, EC 3.5.4.10). Catalysed by phosphoribosylaminoimidazolecarboxamide formyltransferase / IMP cyclohydrolase: purH.

Reaction sequence 6
1) Pyruvate <=> (S)-2-Acetolactate. (S)-2-Acetolactate + CO2 <=> 2 Pyruvate (R00226, EC 2.2.1.6). Catalysed by acetolactate synthase I/II/III large subunit: RZ95_02550; acetolactate synthase I/III small subunit: RZ95_02555.
2) (S)-2-Acetolactate <=> 3-Hydroxy-3-methyl-2-oxobutanoic acid (R05071, EC 1.1.1.86). Catalysed by ketol-acid reductoisomerase: RZ95_02560.
3) 3-Hydroxy-3-methyl-2-oxobutanoic acid => (R)-2,3-Dihydroxy-3-methylbutanoate. (R)-2,3-Dihydroxy-3-methylbutanoate + NADP+ <=> 3-Hydroxy-3-methyl-2-oxobutanoic acid + NADPH + H+ (R04440, EC 1.1.1.86). Catalysed by ketol-acid reductoisomerase: RZ95_02560.
* Alternative to steps 2-3: (S)-2-Acetolactate => (R)-2,3-Dihydroxy-3-methylbutanoate. (R)-2,3-Dihydroxy-3-methylbutanoate + NADP+ <=> (S)-2-Acetolactate + NADPH + H+ (R04439, EC 1.1.1.86). Catalysed by ketol-acid reductoisomerase: RZ95_02560.
4) (R)-2,3-Dihydroxy-3-methylbutanoate <=> 3-Methyl-2-oxobutanoic acid. (R)-2,3-Dihydroxy-3-methylbutanoate <=> 3-Methyl-2-oxobutanoic acid + H2O (R04441, EC 4.2.1.9). Catalysed by dihydroxy-acid dehydratase: RZ95_00190, RZ95_00195.
5) 3-Methyl-2-oxobutanoic acid <=> L-Valine. L-Valine + 2-Oxoglutarate <=> 3-Methyl-2-oxobutanoic acid + L-Glutamate (R01214, EC 2.6.1.42). Catalysed by branched-chain amino acid aminotransferase: RZ95_02760.
6) New starting compound: 2-Oxobutanoate <=> (S)-2-Aceto-2-hydroxybutanoate. Pyruvate + 2-Oxobutanoate <=> (S)-2-Aceto-2-hydroxybutanoate + CO2 (R08648, EC 2.2.1.6). Catalysed by acetolactate synthase I/II/III large subunit: RZ95_02550; acetolactate synthase I/III small subunit: RZ95_02555.

This pathway is Metabolic pathways - Acinetobacter johnsonii.
KEGG pathway ajo01100
Class: Pathway map
